Alanine, aspartate and glutamate metabolism in an organism or community that the file does not name
Subsystem of Automatically generated model for Zebrafish-Liver-dko - Zebrafish-Liver-dko (SimonLammmm/ad-pd-retinoid), a genome-scale metabolic model of an organism or community that the file does not name. It holds 4 reactions.
The model file names no subsystems; reactions are grouped by the subsystem or pathway that their identifiers have in BiGG, VMH, KEGG or MetaCyc, so a group may be only a fragment of its pathway.

- H2O + O2 + L-Aspartate → Ammonia + Hydrogen peroxide + Oxaloacetate in the mitochondrial matrix. L-Aspartic acid:oxygen oxidoreductase (deaminating) [mitochondria] (EC 1.4.3.2), no gene assigned.
- L-Alanine + Glyoxylate → Pyruvate + Glycine in the mitochondrial matrix. L-Alanine:glyoxylate aminotransferase [mitochondria] (EC 2.6.1.44), no gene assigned.
- 2 H2O + NADP+ + 1-Pyrroline-5-carboxylate → NADPH + L-Glutamate + H+ in the mitochondrial matrix. (S)-1-pyrroline-5-carboxylate:NADP+ oxidoreductase [mitochondria] (EC 1.5.1.12), no gene assigned.
- H2O + NAD+ + L-Glutamate ⇌ NADH + Ammonia + 2-Oxoglutarate + H+ in the mitochondrial matrix. L-glutamate:NAD+ oxidoreductase (deaminating) [mitochondria] (EC 1.4.1.3), no gene assigned.